Glycerolipid metabolism in Campylobacter jejuni (strain RM1221)
Subsystem of Path2Models BMID000000141950, a genome-scale metabolic model of Campylobacter jejuni (strain RM1221). It holds 4 reactions and 8 genes.
The model assigns no subsystems; reactions are grouped by the KEGG pathway of their KEGG reaction, so a group may be only a fragment of its pathway. Arrows are two-way because the pipeline did not curate directions.

reaction | equation | compartment | EC | gene rule | PMID
acyl-CoA:1-acyl-sn-glycerol-3-phosphate 2-O-acyltransferase | a 1,2-diacylglycerol-3-phosphate + CoA <=> 1-acyl-sn-glycerol 3-phosphate + acyl-CoA | intracellular | 2.3.1.51 | CJE0623 or MetaCyc_GJC0_638_MONOMER | -
acyl-CoA:sn-glycerol-3-phosphate 1-O-acyltransferase | CoA + 1-acyl-sn-glycerol 3-phosphate <=> acyl-CoA + sn-glycerol 3-phosphate(2-) | intracellular | 2.3.1.15 | CJE0374 or CJE0406 or MetaCyc_GJC0_379_MONOMER or MetaCyc_GJC0_411_MONOMER | -
ATP:1,2-diacylglycerol 3-phosphotransferase | H(+) + a 1,2-diacylglycerol-3-phosphate + ADP <=> ATP + 1,2-diacyl-sn-glycerol | intracellular | 2.7.1.107 | CJE0307 or MetaCyc_GJC0_312_MONOMER | -
1,2-diacyl-sn-glycerol 3-phosphate phosphohydrolase | 1,2-diacyl-sn-glycerol + phosphate <=> a 1,2-diacylglycerol-3-phosphate + H2O | intracellular | 3.1.3.4, 3.1.3.81 | CJE0307 | -